Pathway: Toluene degradation - Burkholderia mallei 2002734299
KEGG pathway bmab00623
Organism: Burkholderia mallei 2002734299 (Prokaryotes > Bacteria > Betaproteobacteria > Burkholderia)
Projected from a reference pathway through KEGG orthologs, so not all of it need apply to this organism.
Class: Metabolism > Xenobiotics biodegradation and metabolism

## Reactions
Benzaldehyde => Benzoate. Benzaldehyde + NAD+ + H2O <=> Benzoate + NADH + H+ (R01419, EC 1.2.1.28). Catalysed by benzaldehyde dehydrogenase (NAD): BM45_665.
3-Hydroxybenzaldehyde => 3-Hydroxybenzoate. 3-Hydroxybenzaldehyde + NAD+ + H2O <=> 3-Hydroxybenzoate + NADH + H+ (R07667, EC 1.2.1.28). Catalysed by benzaldehyde dehydrogenase (NAD): BM45_665.
4-Hydroxybenzaldehyde => 4-Hydroxybenzoate. 4-Hydroxybenzaldehyde + NAD+ + H2O <=> 4-Hydroxybenzoate + NADH + H+ (R01293, EC 1.2.1.28). Catalysed by benzaldehyde dehydrogenase (NAD): BM45_665.
4-Methylcatechol => 3-Methyl-cis,cis-hexadienedioate. 4-Methylcatechol + Oxygen <=> 3-Methyl-cis,cis-hexadienedioate (R05299, EC 1.13.11.1). Catalysed by catechol 1,2-dioxygenase: catA (BM45_4316).
3-Methyl-cis,cis-hexadienedioate => 4-Methylmuconolactone. 4-Methylmuconolactone <=> 3-Methyl-cis,cis-hexadienedioate (R05300, EC 5.5.1.1). Catalysed by muconate cycloisomerase: BM45_4315.
3-Methyl-cis,cis-hexadienedioate <=> 3-Methylmuconolactone (R09229, EC 5.5.1.1). Catalysed by muconate cycloisomerase: BM45_4315.
3-Chloro-2-methyldienelactone => 3-Chloro-2-methylmaleylacetate. 3-Chloro-2-methyldienelactone + H2O <=> 3-Chloro-2-methylmaleylacetate (R09220, EC 3.1.1.45). Catalysed by carboxymethylenebutenolidase: BM45_3065, BM45_4210.
2-Chloro-5-methyl-cis-dienelactone => 2-Chloro-5-methylmaleylacetate. 2-Chloro-5-methyl-cis-dienelactone + H2O <=> 2-Chloro-5-methylmaleylacetate (R09222, EC 3.1.1.45). Catalysed by carboxymethylenebutenolidase: BM45_3065, BM45_4210.
